imIsor_annotated (weilandtd/flux-transfomer), a genome-scale metabolic model of an organism or community that the file does not name: subsystems with one or two reactions
The model file names no subsystems; reactions are grouped by the subsystem or pathway that their identifiers have in BiGG, VMH, KEGG or MetaCyc, so a group may be only a fragment of its pathway.

- 2-oxoadipic acid + L-glutamate -> L-2-aminoadipate + 2-oxoglutarate in the cytosol. 2 aminoadipate transaminase (EC 2.6.1.39), no gene assigned.
- H2O + but-1-ene-1,2,4-tricarboxylic acid -> homoisocitrate in the mitochondrion. HACNH_m, no gene assigned.
Subsystem: Lysine metabolism

- acetyl-CoA + alpha-D-glucosamine 6-phosphate -> N-acetyl-D-glucosamine 6-phosphate + CoA + H+ in the cytosol. N acetylglucosamine 6 phosphate synthase (EC 2.3.1.4), no gene assigned.
- N-acetyl-D-glucosamine 6-phosphate -> N-acetyl-alpha-D-glucosamine 1-phosphate in the cytosol. Phosphoacetylglucosamine mutase (EC 5.4.2.3), no gene assigned.
Subsystem: Aminosugars metabolism

- 1-Acyl-sn-glycerol 3-phosphate + Acyl-CoA -> CoA + Phosphatidate in the cytosol. 1-acylglycerol-3-phosphate O-acyltransferase, no gene assigned.
- H2O + Phosphatidate -> Diacylglycerol + phosphate in the cytosol. Phosphatidate phosphatase, no gene assigned.
Subsystem: Cell Wall/Membrane/Envelope Metabolism

- 5'-phosphoribosyl-5-aminoimidazole + ATP + CO2 + H2O -> phosphoribosyl-carboxy-aminoimidazole + ADP + 3 H+ + phosphate in the cytosol. Phosphoribosylaminoimidazole carboxylase  ATP dependent, no gene assigned.
Subsystem: Purine metabolism (De novo)

- ATP + bicarbonate + Urea CH4N2O -> ADP + urea-1-carboxylic acid + H+ + phosphate in the cytosol. Urea carboxylase (EC 6.3.4.6), no gene assigned.
- urea-1-carboxylic acid + H2O + 3 H+ -> 2 CO2 + 2 ammonium in the cytosol. Allophanate hydrolase (EC 3.5.1.54), no gene assigned.
Subsystem: Nitrogen metabolism

- L-arginine + H2O -> ornithine + Urea CH4N2O in the cytosol. Arginase (EC 3.5.3.1), no gene assigned.
Subsystem: Urea cycle/amino group metabolism

- ATP + H2O -> ADP + H+ + phosphate in the cytosol. ATP maintenance requirement (EC 3.6.1.15, 3.6.1.3, 3.6.1.5), no gene assigned.
Subsystem: Biomass and maintenance functions

- dolichyl phosphate + GDP-alpha-D-mannose -> dolichyl D-mannosyl phosphate + GDP in the cytosol. Dolichyl-phosphate beta-D-mannosyltransferase, no gene assigned.
Subsystem: N-Glycan biosynthesis

- acetyl-CoA + 2-oxoglutarate + H2O -> CoA + H+ + homocitrate in the mitochondrion. Homocitrate synthase, no gene assigned.
Subsystem: Amino Acid Metabolism

- CO2 + H2O <-> H+ + bicarbonate in the cytosol. HCO3 equilibration reaction (EC 4.2.1.1), no gene assigned.
Subsystem: Butanoate metabolism

- homoisocitrate + NAD -> 2-oxoadipic acid + CO2 + NADH in the mitochondrion. HICITD_m, no gene assigned.
Subsystem: Lysine biosynthesis

- acetoacetyl-CoA + acetyl-CoA + H2O -> CoA + H+ + 3-hydroxy-3-methylglutaryl-CoA in the cytosol. Hydroxymethylglutaryl CoA synthase (EC 2.3.3.10), no gene assigned.
Subsystem: Cholesterol metabolism

- L-aspartate 4-semialdehyde + H+ + NADH -> L-homoserine + NAD in the cytosol. HSDx_c, no gene assigned.
Subsystem: Glycine, serine, alanine, and threonine metabolism

- isocitrate + NAD -> 2-oxoglutarate + CO2 + NADH in the mitochondrion. Isocitrate dehydrogenase (NAD) (EC 1.1.1.286, 1.1.1.41), no gene assigned.
Subsystem: Citrate cycle (TCA cycle)

- isocitrate -> glyoxylate + succinate in the cytosol. Isocitrate lyase (EC 4.1.3.1), no gene assigned.
Subsystem: Glyoxylate Metabolism

- GTP + H+ + D-mannose 1-phosphate -> GDP-alpha-D-mannose + diphosphate in the cytosol. Mannose 1 phosphate guanylyltransferase (EC 2.7.7.13), no gene assigned.
Subsystem: Fructose and mannose metabolism

- (S)-3-methyl-2-oxopentanoate + CoA + NAD -> 2-Methylbutanoyl-CoA + CO2 + NADH in the mitochondrion. 2-oxoisovalerate dehydrogenase (acylating; 3-methyl-2-oxopentanoate) (EC 1.2.1, 1.2.1.25), no gene assigned.
Subsystem: Valine, leucine and isoleucine degradation

- ATP + bicarbonate + pyruvate -> ADP + H+ + oxaloacetate + phosphate in the cytosol. Pyruvate carboxylase (EC 6.4.1.1), no gene assigned.
Subsystem: TCA cycle

- phosphoenolpyruvate + 3-phosphoshikimic acid -> 5-O-(1-carboxyvinyl)-3-phosphoshikimic acid + phosphate in the cytosol. 3-phosphoshikimate 1-carboxyvinyltransferase (EC 2.5.1.19), no gene assigned.
Subsystem: Phenylalanine, tyrosine and tryptophan biosynthesis

- ATP + H+ + sulphate -> 5'-adenylyl sulfate + diphosphate in the cytosol. Sulfate adenylyltransferase (EC 2.7.7.4), no gene assigned.
Subsystem: Nucleotides

- 3 H+ + 3 NADPH + sulphite -> 3 H2O + hydrogen sulfide + 3 NADP(+) in the cytosol. Sulfite reductase, no gene assigned.
Subsystem: Glycerophospholipid metabolism

- succinate [cytosol] -> succinate [extracellular space]. Succinate transport via diffusion, no gene assigned.
Subsystem: Transport of unknown mechanism

- fumarate [mitochondrion] + succinate [cytosol] -> fumarate [cytosol] + succinate [mitochondrion]. Succinate:fumarate antiporter, no gene assigned.
Subsystem: FUM transport

- H+ + NADPH + TRX1 disulphide -> NADP(+) + TRX1 in the cytosol. Thioredoxin reductase (NADPH) (EC 1.6.4.5, 1.8.1.9), no gene assigned.
Subsystem: Oxidative Phosphorylation

- N-acetyl-alpha-D-glucosamine 1-phosphate + H+ + UTP -> diphosphate + UDP-N-acetyl-alpha-D-glucosamine in the cytosol. UDP-N-acetylglucosamine diphosphorylase (EC 2.7.7.23), no gene assigned.
Subsystem: Amino sugar metabolism

- ribose-5-phosphate + C2 keto fragment in transketolase <-> sedoheptulose 7-phosphate in the cytosol. Transketolase 1 (EC 2.2.1.1), no gene assigned.
- D-erythrose 4-phosphate + C2 keto fragment in transketolase <-> D-fructose 6-phosphate in the cytosol. Transketolase 2 (EC 2.2.1.1), no gene assigned.
Subsystem: Pentose phosphate pathway;Carbon fixation